One subsystem of 1307428.4 (emmamglass/Bacterial_Pathogens_GENRE_Database), a genome-scale metabolic model of Fusobacterium nucleatum subsp. nucleatum ChDC F316: 7 reactions and 12 genes.
The model file names no subsystems; reactions are grouped by the subsystem or pathway that their identifiers have in BiGG, VMH, KEGG or MetaCyc, so a group may be only a fragment of its pathway.
The model names genes by KEGG entries, such as fnu:FN1702. These are probably homologs, not this organism's own genes.

reaction | equation | compartment | EC | gene rule | PMID
Undecaprenyl-diphosphate phosphohydrolase | Bactoprenyl diphosphate + H2O => Undecaprenylphosphate + Phosphate + 2 H+ | cytosol | 3.6.1.27 | fnu:FN1702 | -
Udpmurac(Oyl-L-Ala-D-Gamma-Glu-L-Lys-D-Ala-D-Ala):Undecaprenyl-Phosphate Phospho-N-Acetylmuramoyl-Pentapeptide-Transferase | UDPMurAc(oyl-L-Ala-D-gamma-Glu-L-Lys-D-Ala-D-Ala) + Undecaprenylphosphate <=> MurAc(oyl-L-Ala-D-gamma-Glu-L-Lys-D-Ala-D-Ala)-diphospho- undecaprenol + UMP | cytosol | 2.7.8.13 | fnu:FN1459 | -
Udp-N-Acetylmuramoyl-L-Alanyl-Gamma-D-Glutamyl-Meso-2,6-Diaminopimeloyl-D-Alanyl-D-Alanine:Undecaprenyl-Phosphate Phospho-N-Acetylmuramoyl-Pentapeptide-Transferase | Undecaprenylphosphate + UDP-N-acetylmuramoyl-L-alanyl-D-glutamyl-6-carboxy-L-lysyl-D-alanyl- D-alanine <=> Undecaprenyl-diphospho-N-acetylmuramoyl-L-alanyl-D-glutamyl-meso-2-6-diaminopimeloyl-D-alanyl-D-alanine + UMP | cytosol | 2.7.8.13 | fnu:FN1459 | -
Udp-N-Acetyl-D-Glucosamine:Undecaprenyl-Diphospho-N-Acetylmuramoyl-L-Alanyl-Gamma-D-Glutamyl-Meso-2,6-Diaminopimeloyl-D-Alanyl-D-Alanine 4-Beta-N-Acetylglucosaminlytransferase | Undecaprenyl-diphospho-N-acetylmuramoyl-L-alanyl-D-glutamyl-meso-2-6-diaminopimeloyl-D-alanyl-D-alanine + UDP-N-acetylglucosamine <=> Undecaprenyl-diphospho-N-acetylmuramoyl--N-acetylglucosamine-L-ala-D-glu-meso-2-6-diaminopimeloyl-D-ala-D-ala + UDP | cytosol | 2.4.1.227 | fnu:FN1457 | -
Udp-N-Acetyl-D-Glucosamine:N-Acetyl-Alpha-D-Muramyl(Oyl-L-Ala-Gamma-D-Glu-L-Lys-D-Ala-D-Ala)-Diphosphoundecaprenol 4-Beta-N-Acetylglucosaminlytransferase | UDP-N-acetylglucosamine + MurAc(oyl-L-Ala-D-gamma-Glu-L-Lys-D-Ala-D-Ala)-diphospho- undecaprenol <=> Undecaprenyl-diphospho-N-acetylmuramoyl-(N-acetylglucosamine)-L-alanyl-gamma-D-glutamyl-L-lysyl-D-alanyl-D-alanine + UDP | cytosol | 2.4.1.227 | fnu:FN1457 | -
Udp-N-Acetylmuramoyl-L-Alanyl-D-Glutamyl-L-Lysine:Alanyl-D-Alanine Ligase (Adp-Forming) | UDP-N-acetylmuramoyl-L-alanyl-D-glutamyl-L-lysine + ATP + Ala-Ala <=> UDP-N-acetylmuramoyl-L-alanyl-D-glutamyl-L-lysyl-D-alanyl-D-alanine + ADP + Phosphate + H+ | cytosol | 6.3.2.10 | slac:SKTS_14590 or hmo:HM1_1592 or fnu:FN1461 or halk:CUU95_12670 | -
[Poly-N-Acetyl-D-Glucosaminyl-(1->4)-(N-Acetyl-D-Muramoylpentapeptide)]-Diphosphoundecaprenol:[N-Acetyl-D-Glucosaminyl-(1->4)-N-Acetyl-D-Muramoylpentapeptide]-Diphosphoundecaprenol Polysaccharidetransferase | Bactoprenyl diphosphate => Undecaprenyl-diphospho-N-acetylmuramoyl--N-acetylglucosamine-L-ala-D-glu-meso-2-6-diaminopimeloyl-D-ala-D-ala | cytosol | 2.4.1.129 | puf:UFO1_2382 or nmv:NITMOv2_4097 or eof:NARSGI1_01380 or cpy:Cphy_1337 or tmt:Tmath_1748 | -

Subsystem: Peptidoglycan biosynthesis